L-cysteine degradation III in an organism or community that the file does not name
Subsystem of azospira_genomic (mishakula-group/community_sampling), a genome-scale metabolic model of an organism or community that the file does not name. It holds 3 reactions and 2 genes.
The model file names no subsystems; reactions are grouped by the subsystem or pathway that their identifiers have in BiGG, VMH, KEGG or MetaCyc, so a group may be only a fragment of its pathway.

1. L-Cysteine:2-oxoglutarate aminotransferase, EC 2.6.1.1, 2.6.1.57, 2.6.1.27
   2-Oxoglutarate0 [oryzae_c] + L-Cysteine0 [oryzae_c] + 0.01 oryzae_CYSAT_oryzae_c upper bound [fraction_reaction] <-> L-Glutamate0 [oryzae_c] + Mercaptopyruvate0 [oryzae_c] + 0.01 oryzae_CYSAT_oryzae_c lower bound [fraction_reaction]
   Genes: oryzae_NC_016616_1_2006561_2005374 or oryzae_NC_016616_1_2593136_2591949

2. 3-mercaptopyruvate:cyanide sulfurtransferase, EC 2.8.1.2
   Mercaptopyruvate0 [oryzae_c] + HCN0 [oryzae_c] + 0.01 oryzae_rxn02230_oryzae_c0_oryzae_c upper bound [fraction_reaction] <-> H+0 [oryzae_c] + Pyruvate0 [oryzae_c] + Thiocyanate0 [oryzae_c] + 0.01 oryzae_rxn02230_oryzae_c0_oryzae_c lower bound [fraction_reaction]

3. 3-mercaptopyruvate:cyanide sulfurtransferase, EC 2.8.1.2
   0.01 agri_rxn02230_agri_c0_agri_c upper bound [fraction_reaction] + Mercaptopyruvate0 [agri_c] + HCN0 [agri_c] <-> Thiocyanate0 [agri_c] + 0.01 agri_rxn02230_agri_c0_agri_c lower bound [fraction_reaction] + H+0 [agri_c] + Pyruvate0 [agri_c]

Genes: oryzae_NC_016616_1_2006561_2005374, oryzae_NC_016616_1_2593136_2591949